A KEGG organism pathway
Organism: Klebsiella pneumoniae PMK1 (Prokaryotes > Bacteria > Enterobacteria > Klebsiella)
Projected from a reference pathway through KEGG orthologs, so not all of it need apply to this organism.

Genes:
* lacZ (PMK1_03932): Beta-galactosidase [K01190; EC 3.2.1.23]
* lacZ (PMK1_a00022): Beta-galactosidase [K01190; EC 3.2.1.23]
* csxA (PMK1_03704): Exo-beta-D-glucosaminidase precursor [K01192; EC 3.2.1.25]

Name of this pathway: Other glycan degradation - Klebsiella pneumoniae PMK1
KEGG pathway kpx00511
Class: Metabolism > Glycan biosynthesis and metabolism
